Bartonella bacilliformis KC583 (ModelSEED/ProjectNotebooks): Glycolysis / Gluconeogenesis
Organism: Bartonella bacilliformis KC583
13 reactions and 12 genes.
The model file names no subsystems; reactions are grouped by the subsystem or pathway that their identifiers have in BiGG, VMH, KEGG or MetaCyc, so a group may be only a fragment of its pathway.

1. alpha-D-Glucose 1-phosphate 1,6-phosphomutase (rxn00704), EC 5.4.2.2, 5.4.2.5
   Glucose-1-phosphate ⇌ D-glucose-6-phosphate  (cytosol)
   Genes: GAP

2. alpha-D-Glucose 6-phosphate ketol-isomerase (rxn01977), EC 5.1.3.15, 5.3.1.9
   D-glucose-6-phosphate ⇌ beta-D-Glucose 6-phosphate  (cytosol)
   Genes: peg_360

3. beta-D-Glucose 6-phosphate ketol-isomerase (rxn02380), EC 5.3.1.9
   beta-D-Glucose 6-phosphate ⇌ D-fructose-6-phosphate  (cytosol)
   Genes: peg_360

4. D-Glyceraldehyde-3-phosphate:NAD+ oxidoreductase(phosphorylating) (rxn00781), EC 1.2.1.12, 1.2.1.59
   NAD + Glyceraldehyde3-phosphate + Phosphate ⇌ NADH + 1,3-Bisphospho-D-glycerate  (cytosol)
   Genes: peg_1103

5. ATP:3-phospho-D-glycerate 1-phosphotransferase (rxn01100), EC 2.7.2.3
   H+ + 3-Phosphoglycerate + ATP ⇌ ADP + 1,3-Bisphospho-D-glycerate  (cytosol)
   Genes: peg_1104

6. Ethanol:NAD+ oxidoreductase (rxn00543), EC 1.1.1.1, 1.1.1.71
   Ethanol + NAD ⇌ H+ + NADH + Acetaldehyde  (cytosol)
   Genes: peg_298

7. 2-Phospho-D-glycerate hydro-lyase (rxn00459), EC 4.2.1.11
   2-Phospho-D-glycerate ⇌ H2O + Phosphoenolpyruvate  (cytosol)
   Genes: peg_221

8. D-Glyceraldehyde-3-phosphate ketol-isomerase (rxn00747), EC 5.3.1.1
   Glyceraldehyde3-phosphate ⇌ Glycerone-phosphate  (cytosol)
   Genes: peg_217

9. Acetate:CoA ligase (AMP-forming) (rxn00175), EC 6.2.1.1
   H+ + Acetate + CoA + ATP ⇌ Acetyl-CoA + PPi + AMP  (cytosol)
   Genes: peg_1072

10. acetyl-CoA:enzyme N6-(dihydrolipoyl)lysine S-acetyltransferase (rxn01871), EC 2.3.1.12
   Acetyl-CoA + Dihydrolipoamide ⇌ S-Acetyldihydrolipoamide + CoA  (cytosol)
   Genes: peg_225

11. 2-(alpha-Hydroxyethyl)thiamine diphosphate:lipoamide (rxn02342), EC 1.2.4.1
   2-Hydroxyethyl-ThPP + Lipoamide ⇌ S-Acetyldihydrolipoamide + TPP  (cytosol)
   Genes: peg_223 and peg_224

12. pyruvate:thiamin diphosphate acetaldehydetransferase (rxn00011), EC 1.2.4.1, 2.2.1.6, 4.1.1.1
   H+ + Pyruvate + TPP → 2-Hydroxyethyl-ThPP + CO2  (cytosol)
   Genes: peg_223 and peg_224

13. 2-Phospho-D-glycerate 2,3-phosphomutase (rxn01106), EC 5.4.2.1, 5.4.2.11, 5.4.2.12
   2-Phospho-D-glycerate ⇌ 3-Phosphoglycerate  (cytosol)
   Genes: peg_645

Genes: GAP, peg_1103, peg_225, peg_298, peg_221, peg_217, peg_360, peg_1072, peg_223, peg_224, peg_1104, peg_645